Aromatic Compound degradation in an organism or community that the file does not name
Subsystem of SRR9220241.asm1 (Gibbons-Lab/2021_microbiome_course_data), a genome-scale metabolic model of an organism or community that the file does not name. It holds 5 reactions and 3 genes.
The model file names no subsystems; reactions are grouped by the subsystem or pathway that their identifiers have in BiGG, VMH, KEGG or MetaCyc, so a group may be only a fragment of its pathway.

1. Benzyl alcohol dehydrogenase (BZALDH), EC 1.1.1.1, 1.1.1.21, 1.1.1.90
   Benzyl alcohol + NAD+ ⇌ Benzaldehyde + H+ + NADH  (cytosol)
   Genes: k141_18_341
   KEGG R01487, R01763; MetaNetX MNXR96362

2. Benzaldehyde dehydrogenase (BZDH), EC 1.2.1.28, 1.2.1.29
   Benzaldehyde + H2O + NAD+ ⇌ Benzoate + 2 H+ + NADH  (cytosol)
   Rhea 11840, 11841; KEGG R01419, R01486; MetaNetX MNXR96365

3. Succinyl:benzoate CoA transferase (SUCBZT1)
   Benzoate + 4 H+ + Succinyl-CoA ⇌ Benzoyl-CoA + Succinate  (cytosol)
   MetaNetX MNXR104614

4. Benzoylsuccinyl-CoA thiolase (BSCT)
   CoA + 4 H+ + O-Succinylbenzoyl-CoA ⇌ Benzoyl-CoA + Succinyl-CoA  (cytosol)
   MetaNetX MNXR96324

5. 2-[hydroxy(phenyl)methyl]-succinyl-CoA dehydrogenase (HMPSCD)
   (Hydroxymethylphenyl)succinyl-CoA + NAD+ ⇌ H+ + NADH + O-Succinylbenzoyl-CoA  (cytosol)
   Genes: k141_0_181 and k141_0_485
   MetaNetX MNXR100668

Genes: k141_18_341, k141_0_181, k141_0_485